Lactobacillus plantarum strain 1 (Tjmoutinho/Lactobacillus): Amino sugar and nucleotide sugar metabolism
Organism: Lactiplantibacillus plantarum
16 reactions and 19 genes.
The model file names no subsystems; reactions are grouped by the subsystem or pathway that their identifiers have in BiGG, VMH, KEGG or MetaCyc, so a group may be only a fragment of its pathway.

reaction | equation | compartment | EC | gene rule | PMID
rxn01322_c: N-Acetylneuraminate pyruvate-lyase (N-acetyl-D-mannosamine-forming) | Neu5Ac <-> Pyruvate + N-Acetyl-D-mannosamine | cytosol | 2.7.1.59, 4.1.3.3, 4.2.1.66 | 1590_._271_._peg_._3182 or 1590_._271_._peg_._3182 | -
rxn01951_c: ATP:N-acyl-D-mannosamine 6-phosphotransferase | ATP + N-Acetyl-D-mannosamine <-> ADP + H+ + N-Acetylmannosamine 6-phosphate | cytosol | 2.7.1.60 | 1590_._271_._peg_._16 or 1590_._271_._peg_._2683 or 1590_._271_._peg_._3181 | -
rxn01506_c: N-Acetyl-D-glucosamine 6-phosphate 2-epimerase | N-Acetyl-D-glucosamine 6-phosphate <-> N-Acetylmannosamine 6-phosphate | cytosol | 5.1.3.9 | 1590_._271_._peg_._3183 | -
rxn01287_c: ATP:L-arabinose 1-phosphotransferase | ATP + L-Arabinose <-> ADP + H+ + beta-L-Arabinose 1-phosphate | cytosol | 2.7.1.46 | 1590_._271_._peg_._3206 | -
rxn02975_c: CDP-3,6-dideoxy-D-glucose 2-epimerase | CDPparatose <-> CDPtyvelose | cytosol | 5.1.3.10 | 1590_._271_._peg_._1158 | -
rxn01484_c: N-Acetyl-D-glucosamine-6-phosphate amidohydrolase | H2O + N-Acetyl-D-glucosamine 6-phosphate <-> Acetate + D-Glucosamine phosphate | cytosol | 3.5.1.25 | 1590_._271_._peg_._570 | -
rxn00552_c: D-glucosamine-6-phosphate aminohydrolase (ketol isomerizing) | H2O + D-Glucosamine phosphate -> NH3 + D-fructose-6-phosphate | cytosol | 3.5.99.6 | 1590_._271_._peg_._280 | -
rxn01485_c: D-Glucosamine 1-phosphate 1,6-phosphomutase | D-Glucosamine1-phosphate <-> D-Glucosamine phosphate | cytosol | 5.4.2.10 | 1590_._271_._peg_._831 | -
rxn02285_c: UDP-N-acetylmuramate:NADP+ oxidoreductase | NADP + UDP-MurNAc <-> NADPH + H+ + UDP-N-acetylglucosamine enolpyruvate | cytosol | 1.1.1.158, 1.3.1.98 | 1590_._271_._peg_._825 | -
rxn00461_c: Phosphoenolpyruvate:UDP-N-acetyl-D-glucosamine 1-carboxyvinyl-transferase | UDP-N-acetylglucosamine + Phosphoenolpyruvate <-> Phosphate + UDP-N-acetylglucosamine enolpyruvate | cytosol | 2.5.1.7 | 1590_._271_._peg_._2197 or 1590_._271_._peg_._521 | -
rxn03638_c: Acetyl-CoA:D-glucosamine-1-phosphate N-acetyltransferase | Acetyl-CoA + D-Glucosamine1-phosphate -> CoA + H+ + N-Acetyl-D-glucosamine1-phosphate | cytosol | 2.3.1.157 | 1590_._271_._peg_._500 and 1590_._271_._peg_._500 | -
rxn00293_c: UTP:N-acetyl-alpha-D-glucosamine-1-phosphate uridylyltransferase | UTP + N-Acetyl-D-glucosamine1-phosphate <-> PPi + UDP-N-acetylglucosamine | cytosol | 2.7.7.23 | (1590_._271_._peg_._500 and 1590_._271_._peg_._500) or 1590_._271_._peg_._89 | -
rxn00292_c: UDP-N-acetyl-D-glucosamine 2-epimerase | H2O + UDP-N-acetylglucosamine -> UDP + N-Acetyl-D-mannosamine | cytosol | 3.2.1.183, 5.1.3.14 | 1590_._271_._peg_._1158 | -
rxn00295_c: UDP-N-acetyl-D-glucosamine 4-epimerase | UDP-N-acetylglucosamine <-> UDP-N-acetyl-D-galactosamine | cytosol | 5.1.3.2, 5.1.3.7 | 1590_._271_._peg_._1182 or 1590_._271_._peg_._3110 or 1590_._271_._peg_._728 | -
rxn00297_c: UDP-N-acetyl-D-glucosamine 2-epimerase | UDP-N-acetylglucosamine <-> UDP-N-acetyl-D-mannosamine | cytosol | 5.1.3.14 | 1590_._271_._peg_._1158 | -
rxn01455_c: ATP:D-galacturonate 1-phosphotransferase | ATP + D-Galacturonate <-> ADP + H+ + D-Galacturonate 1-phosphate | cytosol | 2.7.1.44 | 1590_._271_._peg_._1510 | -